Fig3A_workspace (cristalzucsd/Achromobacter_xylosoxidans): penicillin breakdown
Organism: Achromobacter
3 reactions and 2 genes.
The model file names no subsystems; reactions are grouped by the subsystem or pathway that their identifiers have in BiGG, VMH, KEGG or MetaCyc, so a group may be only a fragment of its pathway.

1. 6 aminopenicillanic acid transport via outer membrane porin (R_6APAt1)
   6 Aminopenicillanic acid [extracellular space] <-> 6 Aminopenicillanic acid [periplasm]
   Genes: G_fig_222_273_peg_480

2. Penicillin Amidase (R_PENAM), EC 3.5.1.11
   H2O + Penicillin G C16H18N2O4S <-> 6 Aminopenicillanic acid + Phenylacetic acid  (periplasm)
   Genes: G_fig_222_273_peg_2448

3. Penicillin transport via outer membrane porin (R_PENGt1)
   Penicillin G C16H18N2O4S [extracellular space] <-> Penicillin G C16H18N2O4S [periplasm]
   Genes: G_fig_222_273_peg_480